Purine catabolism in Bacillus cereus IS845 00
Subsystem of AGORA2 Bacillus cereus IS845 00, a genome-scale metabolic model of Bacillus cereus IS845 00, version 2.01. It holds 15 reactions and 33 genes.

1. 5aizc decarboxylase, EC 4.1.1.21
   5-amino-1-(5-phospho-D-ribosyl)imidazole-4-carboxylate + H+ → 5-amino-1-(5-phospho-D-ribosyl)imidazole + CO2  (cytosol)
   Genes: (IGS_RS09410 and IGS_RS09405) or IGS_RS09410 or IGS_RS09405
   MetaNetX MNXR81638

2. 5-Hydroxyisourate amidohydrolase
   5-Hydroxyisourate + H2O ⇌ 5-Hydroxy-2-oxo-4-ureido-2,5-dihydro-1H-imidazole-5-carboxylate + H+  (cytosol)
   Genes: WP_000139955.1 or IGS_RS13300 or WP_001108357.1

3. adenosine hydrolase, EC 3.2.2.8
   Adenosine + H2O → Adenine + D-ribose  (cytosol)
   Genes: WP_001125031.1 or IGS_RS15120 or IGS_RS28675 or WP_000029504.1 or IGS_RS18155 or IGS_RS20260 or IGS_RS06065 or WP_012580672.1
   MetaNetX MNXR68287

4. Purine-Nucleoside Phosphorylase (Deoxyadenosine), EC 2.4.2.1
   2-deoxyadenosine + phosphate ⇌ 2-Deoxy-D-ribose 1-phosphate + Adenine  (cytosol)
   Genes: (IGS_RS05035 or IGS_RS00800 or IGS_RS24410 or IGS_RS12735) or (WP_001078446.1 or WP_000110707.1)
   Rhea 27745; KEGG R02557; MetaNetX MNXR103344

5. Purine-Nucleoside Phosphorylase (Deoxyguanosine), EC 2.4.2.1, 2.4.2.4
   Deoxyguanosine + phosphate ⇌ 2-Deoxy-D-ribose 1-phosphate + Guanine  (cytosol)
   Genes: (IGS_RS12735 or IGS_RS24410 or IGS_RS05035 or IGS_RS00800) or (WP_000110707.1 or WP_001078446.1)
   Rhea 27741; KEGG R01969; MetaNetX MNXR103346

6. Purine-Nucleoside Phosphorylase (Deoxyinosine), EC 2.4.2.1, 2.4.2.4
   Deoxyinosine + phosphate ⇌ 2-Deoxy-D-ribose 1-phosphate + Hypoxanthine  (cytosol)
   Genes: (IGS_RS24410 or IGS_RS12735 or IGS_RS05035 or IGS_RS00800) or (WP_000110707.1 or WP_001078446.1)
   Rhea 27753; KEGG R02748; MetaNetX MNXR103348

7. Purine-Nucleoside Phosphorylase (Inosine), EC 2.4.2.1, 2.4.2.15
   Inosine + phosphate ⇌ Hypoxanthine + alpha-D-Ribose 1-phosphate  (cytosol)
   Genes: (IGS_RS24410 or IGS_RS12735 or IGS_RS00800 or IGS_RS05035) or (WP_000110707.1 or WP_001078446.1) or WP_001092218.1
   Rhea 27649; KEGG R01863; MetaNetX MNXR103347

8. Purine nucleoside:orthophosphate ribosyltransferase
   Nebularine + phosphate ⇌ Purine + alpha-D-Ribose 1-phosphate  (cytosol)
   Genes: WP_001078446.1 or WP_000110707.1

9. Purine-Nucleoside Phosphorylase (Guanosine), EC 2.4.2.1, 2.4.2.15
   Guanosine + phosphate ⇌ Guanine + alpha-D-Ribose 1-phosphate  (cytosol)
   Genes: (IGS_RS05035 or IGS_RS00800 or IGS_RS12735 or IGS_RS24410) or (WP_000110707.1 or WP_001078446.1) or WP_001092218.1
   Rhea 13236; KEGG R02147; MetaNetX MNXR103345

10. Urate-3-ribonucleoside:orthophosphate D-ribosyltransferase
   phosphate + Urate-3-ribonucleoside ⇌ alpha-D-Ribose 1-phosphate + Urate  (cytosol)
   Genes: WP_001243081.1 or IGS_RS00795 or WP_002081390.1 or IGS_RS26220

11. Allantoate amidinohydrolase, EC 3.5.3.4
   allantoate + H2O ⇌ (-)-Ureidoglycolate + Urea  (cytosol)
   Genes: WP_000399841.1
   MetaNetX MNXR665

12. 5-Nucleotidase (IMP), EC 3.1.3.5, 3.1.3.99
   H2O + IMP → Inosine + phosphate  (cytosol)
   Genes: IGS_RS00870 or IGS_RS17015
   Rhea 27721; KEGG R01126; MetaNetX MNXR102030

13. xanthine phosphoribosyltransferase, EC 2.4.2.22, 2.4.2.8
   5-Phospho-alpha-D-ribose 1-diphosphate + Xanthine → Diphosphate + Xanthosine 5-phosphate  (cytosol)
   Genes: 1053214.3.4908.peg
   KEGG R02142; MetaNetX MNXR105243

14. Xanthine phosphoribosyltransferase, reversible, EC 2.4.2.22, 2.4.2.8
   Diphosphate + Xanthosine 5-phosphate ⇌ 5-Phospho-alpha-D-ribose 1-diphosphate + Xanthine  (cytosol)
   Genes: (IGS_RS08220 or IGS_RS04435) or (WP_000866485.1 or IGS_RS24925)
   MetaNetX MNXR70076

15. Xanthine:Oxygen Oxidoreductase, EC 1.17.3.2
   H2O + O2 + Xanthine → Hydrogen peroxide + Urate  (cytosol)
   Genes: WP_000939613.1
   MetaNetX MNXR5352

Genes: IGS_RS09410, IGS_RS09405, WP_000139955.1, IGS_RS13300, WP_001108357.1, WP_001125031.1, IGS_RS15120, IGS_RS28675, WP_000029504.1, IGS_RS18155, IGS_RS20260, IGS_RS06065, WP_012580672.1, WP_000399841.1, IGS_RS00870, IGS_RS17015, WP_001078446.1, WP_000110707.1, IGS_RS05035, IGS_RS00800, IGS_RS24410, IGS_RS12735, WP_001092218.1, WP_001243081.1, IGS_RS00795, WP_002081390.1, IGS_RS26220, 1053214.3.4908.peg, IGS_RS08220, IGS_RS04435, WP_000866485.1, IGS_RS24925, WP_000939613.1